KDO2-Lipid A biosynthesis in Leptospira interrogans serovar Copenhageni
Subsystem of Leptospira_interrogans_serovar_Copenhageni_str._Fiocruz_L1-130_SEED_model (yw595/SEED), a genome-scale metabolic model of Leptospira interrogans serovar Copenhageni. It holds 10 reactions and 10 genes.

reaction | equation | compartment | EC | gene rule | PMID
rxn06729: (R)-3-Hydroxytetradecanoly-[acyl-carrier-protein]:UDP-N-acetyl- | UDP-N-acetylglucosamine + HMA => UDP-3-O-(beta-hydroxymyristoyl)-N-acetylglucosamine + ACP | cytosol | 2.3.1.129 | peg.3062 | -
rxn03146: UDP-3-O-acetylglucosamine deacetylase | H2O + UDP-3-O-(beta-hydroxymyristoyl)-N-acetylglucosamine <=> Acetate + UDP-3-O-(beta-hydroxymyristoyl)-D-glucosamine | cytosol | 3.5.1.- | peg.1591 | -
rxn06723: UDP-3-O-(3-hydroxymyristoyl)glucosamine acyltransferase | UDP-3-O-(beta-hydroxymyristoyl)-D-glucosamine + HMA => H+ + UDP-2,3-bis(3-hydroxytetradecanoyl)glucosamine + ACP | cytosol | 2.3.1.- | (peg.2958) or (peg.3371) | -
rxn03159: UDP-2,3-bis(3-hydroxytetradecanoyl)-beta-D-glucosamine:2,3-bis-(3- | UDP-2,3-bis(3-hydroxytetradecanoyl)glucosamine + Lipid X <=> UDP + Lipid A disaccharide | cytosol | 2.4.1.182 | peg.2503 | -
rxn03181: ATP:2,3,2',3'-tetrakis(3-hydroxytetradecanoyl)-D-glucosaminyl-beta- | ATP + Lipid A disaccharide <=> ADP + Lipid IV(A) | cytosol | 2.7.1.130 | peg.515 | -
rxn03182: 3-deoxy-D-manno-octulosonic acid transferase | CMP-KDO + Lipid IV(A) <=> CMP + KDO-lipid IV(A) | cytosol | 2.-.-.- | peg.2214 | -
rxn03439: 3-deoxy-D-manno-octulosonic acid transferase | CMP-KDO + KDO-lipid IV(A) <=> CMP + kdo2-lipid iva | cytosol | 2.-.-.- | peg.2214 | -
rxn06865: Endotoxin Synthesis (lauroyl transferase) | kdo2-lipid iva + Dodecanoyl-ACP => Lauroyl-KDO2-lipid IV(A) + ACP | cytosol | 2.3.1.- | peg.3130 | -
rxn02331: 2-Dehydro-3-deoxy-D-octonate-8-phosphate | H2O + Phosphoenolpyruvate + D-Arabinose5-phosphate => Phosphate + H+ + 3-Deoxy-D-manno-octulosonate8-phosphate | cytosol | 4.1.2.16 | peg.1500 | -
rxn02405: CTP:3-deoxy-D-manno-octulosonate cytidylyltransferase | CTP + KDO => PPi + CMP-KDO | cytosol | 2.7.7.38 | peg.609 | -

Genes: peg.3062, peg.3130, peg.515, peg.1500, peg.609, peg.2214, peg.1591, peg.2503, peg.2958, peg.3371